Biosynthesis of steroids in Chlamydomonas reinhardtii
Subsystem of C_reinhardtii_iCre1355_auto (ankueken/network_reduction_by_balanced_complexes), a genome-scale metabolic model of Chlamydomonas reinhardtii. It holds 57 reactions and 29 genes.

1. 1-deoxy-D-xylulose-5-phosphate synthase (DXS), EC 2.2.1.7
   D-glyceraldehyde 3-phosphate + H+ + Pyruvate → CO2 + 1-Deoxy-D-xylulose 5-phosphate  (chloroplast)
   Genes: Cre07.g356350.t1.1

2. 1-deoxy-D-xylulose-5-phosphate reductoisomerase (DXRI_f), EC 1.1.1.267
   1-Deoxy-D-xylulose 5-phosphate + H+ + NADPH → 2-C-Methyl-D-erythritol 4-phosphate + NADP+  (chloroplast)
   Genes: Cre12.g546050.t1.2

3. 2-C-methyl-D-erythritol 4-phosphate cytidylyltransferase (CMS_f), EC 2.7.7.60
   2-C-Methyl-D-erythritol 4-phosphate + CTP → 4-(Cytidine 5'-diphospho)-2-C-methyl-D-erythritol + Diphosphate  (chloroplast)
   Genes: Cre16.g679669.t1.1

4. 4-(cytidine 5'-diphospho)-2-C-methyl-D-erythritol kinase (CMK), EC 2.7.1.148
   4-(Cytidine 5'-diphospho)-2-C-methyl-D-erythritol + ATP → ADP + H+ + 2-Phospho-4-(cytidine 5'-diphospho)-2-C-methyl-D-erythritol  (chloroplast)
   Genes: Cre02.g145050.t1.2

5. 2-C-methyl-D-erythritol 2,4-cyclodiphosphate synthase (MCS_f), EC 4.6.1.12
   2-Phospho-4-(cytidine 5'-diphospho)-2-C-methyl-D-erythritol → 2-C-Methyl-D-erythritol 2,4-cyclodiphosphate + CMP  (chloroplast)
   Genes: Cre12.g503550.t1.2

6. 4-hydroxy-3-methylbut-2-en-1-yl diphosphate synthase (HDS_f), EC 1.17.4.3
   2-C-Methyl-D-erythritol 2,4-cyclodiphosphate + Protein dithiol → H+ + 1-Hydroxy-2-methyl-2-butenyl 4-diphosphate + H2O + Protein disulfide  (chloroplast)
   Genes: Cre12.g490350.t1.1

7. isopentenyl-diphosphate synthase (IDS1), EC 1.17.1.2
   H+ + 1-Hydroxy-2-methyl-2-butenyl 4-diphosphate + NADPH → H2O + Isopentenyl diphosphate + NADP+  (chloroplast)
   Genes: Cre08.g372950.t1.2

8. farnesyl pyrophosphate synthase, chloroplast (FPPSh), EC 2.5.1.10
   Geranyl diphosphate + Isopentenyl diphosphate → trans,trans-Farnesyl diphosphate + H+ + Diphosphate  (chloroplast)
   Genes: Cre03.g207700.t1.1

9. geranylgeranyl diphosphate synthase (GGPS)
   trans,trans-Farnesyl diphosphate + Isopentenyl diphosphate → Geranylgeranyl diphosphate + H+ + Diphosphate  (chloroplast)
   Genes: Cre12.g484200.t1.2 or Cre12.g511700.t1.2

10. geranylgeranyl diphosphate reductase (GGDR_f), EC 1.3.1.83
   Geranylgeranyl diphosphate + 3 H+ + 3 NADPH → 3 NADP+ + Phytyl diphosphate  (chloroplast)
   Genes: Cre01.g050950.t1.2

11. geranylgeranyl diphosphate reductase (GGDR_b), EC 1.3.1.83
   3 NADP+ + Phytyl diphosphate → Geranylgeranyl diphosphate + 3 H+ + 3 NADPH  (chloroplast)
   Genes: Cre01.g050950.t1.2

12. geranyl pyrophosphate synthase, chloroplast (GPPSh), EC 2.5.1.1
   Dimethylallyl diphosphate + Isopentenyl diphosphate → Geranyl diphosphate + H+ + Diphosphate  (chloroplast)
   Genes: Cre12.g484200.t1.2 or Cre12.g511700.t1.2

13. isopentenyl-diphosphate Delta-isomerase, chloroplast (IDIh), EC 5.3.3.2
   Isopentenyl diphosphate → Dimethylallyl diphosphate  (chloroplast)
   Genes: Cre11.g467544.t1.1

14. dimethylallyl-diphosphate synthase (IDS2), EC 1.17.1.2
   H+ + 1-Hydroxy-2-methyl-2-butenyl 4-diphosphate + NADPH → Dimethylallyl diphosphate + H2O + NADP+  (chloroplast)
   Genes: Cre08.g372950.t1.2

15. 4-hydroxy-3-methylbut-2-en-1-yl diphosphate synthase (HDS_b), EC 1.17.4.3
   H+ + 1-Hydroxy-2-methyl-2-butenyl 4-diphosphate + H2O + Protein disulfide → 2-C-Methyl-D-erythritol 2,4-cyclodiphosphate + Protein dithiol  (chloroplast)
   Genes: Cre12.g490350.t1.1

16. 2-C-methyl-D-erythritol 2,4-cyclodiphosphate synthase (MCS_b), EC 4.6.1.12
   2-C-Methyl-D-erythritol 2,4-cyclodiphosphate + CMP → 2-Phospho-4-(cytidine 5'-diphospho)-2-C-methyl-D-erythritol  (chloroplast)
   Genes: Cre12.g503550.t1.2

17. 2-C-methyl-D-erythritol 4-phosphate cytidylyltransferase (CMS_b), EC 2.7.7.60
   4-(Cytidine 5'-diphospho)-2-C-methyl-D-erythritol + Diphosphate → 2-C-Methyl-D-erythritol 4-phosphate + CTP  (chloroplast)
   Genes: Cre16.g679669.t1.1

18. 1-deoxy-D-xylulose-5-phosphate reductoisomerase (DXRI_b), EC 1.1.1.267
   2-C-Methyl-D-erythritol 4-phosphate + NADP+ → 1-Deoxy-D-xylulose 5-phosphate + H+ + NADPH  (chloroplast)
   Genes: Cre12.g546050.t1.2

19. isopentenyl-diphosphate Delta-isomerase (IDI)
   Isopentenyl diphosphate → Dimethylallyl diphosphate  (cytosol)
   Genes: Cre08.g381800.t1.1 or Cre11.g467544.t1.1

20. geranyl pyrophosphate synthase (GPPS)
   Dimethylallyl diphosphate + Isopentenyl diphosphate → Geranyl diphosphate + Diphosphate  (cytosol)
   Genes: Cre12.g484200.t1.2 or Cre12.g511700.t1.2

21. farnesyl pyrophosphate synthase (FPPS)
   Geranyl diphosphate + Isopentenyl diphosphate → trans,trans-Farnesyl diphosphate + Diphosphate  (cytosol)
   Genes: Cre03.g207700.t1.1

22. Homogentisate solanesyltransferase (HST)
   H+ + Homogentisate + Solanesyl pyrophosphate → CO2 + 2-Methyl-6-solanyl-1,4-benzoquinol + Diphosphate  (chloroplast)
   Genes: Cre06.g283750.t1.2 or Cre09.g414000.t1.2

23. S-adenosyl-L-methionine:2-methyl-6-solanyl-1,4-benzoquinol C3-methyltransferase (MSBQMT)
   S-Adenosyl-L-methionine + 2-Methyl-6-solanyl-1,4-benzoquinol → S-Adenosyl-L-homocysteine + H+ + Plastoquinol A  (chloroplast)
   Genes: Cre14.g625450.t1.2 or Cre14.g625450.t2.1

24. 2-methyl-6-phytylquinol methyltransferase (MPQMT_b), EC 2.1.1.295
   S-Adenosyl-L-homocysteine + 2,3-Dimethyl-5-phytylquinol + H+ → S-Adenosyl-L-methionine + 2-Methyl-6-phytylquinol  (chloroplast)
   Genes: Cre14.g625450.t1.2 or Cre14.g625450.t2.1

25. 2-methyl-6-phytylquinol methyltransferase (MPQMT_f), EC 2.1.1.295
   S-Adenosyl-L-methionine + 2-Methyl-6-phytylquinol → S-Adenosyl-L-homocysteine + 2,3-Dimethyl-5-phytylquinol + H+  (chloroplast)
   Genes: Cre14.g625450.t1.2 or Cre14.g625450.t2.1

26. 4,4-dimethyl-5alpha-cholesta-8,24-dien-3beta-ol monooxygenase (44MZYMMO_f)
   4,4-dimethyl-5alpha-cholesta-8,24-dien-3beta-ol + 2 H+ + 3 NADPH + 3 O2 → 4alpha-Methylzymosterol-4-carboxylate + 4 H2O + 3 NADP+  (cytosol)
   Genes: Cre02.g103500.t1.2

27. 4,4-dimethyl-5alpha-cholesta-8,24-dien-3beta-ol monooxygenase (44MZYMMO_b)
   4alpha-Methylzymosterol-4-carboxylate + 4 H2O + 3 NADP+ → 4,4-dimethyl-5alpha-cholesta-8,24-dien-3beta-ol + 2 H+ + 3 NADPH + 3 O2  (cytosol)
   Genes: Cre02.g103500.t1.2

28. 4,4-dimethyl-5alpha-cholesta-8,24-dien-3beta-ol:NADP+ D14-oxidoreductase (44MZYMOR_b)
   4,4-dimethyl-5alpha-cholesta-8,24-dien-3beta-ol + NADP+ → 4,4-Dimethyl-5alpha-cholesta-8,14,24-trien-3beta-ol + H+ + NADPH  (cytosol)
   Genes: Cre02.g076800.t1.2

29. 4,4-dimethyl-5alpha-cholesta-8,24-dien-3beta-ol:NADP+ D14-oxidoreductase (44MZYMOR_f)
   4,4-Dimethyl-5alpha-cholesta-8,14,24-trien-3beta-ol + H+ + NADPH → 4,4-dimethyl-5alpha-cholesta-8,24-dien-3beta-ol + NADP+  (cytosol)
   Genes: Cre02.g076800.t1.2

30. lanosterol,NADPH:oxygen oxidoreductase (14-methyl cleaving) (LNS14DM_b)
   4,4-Dimethyl-5alpha-cholesta-8,14,24-trien-3beta-ol + Formate + 4 H2O + 3 NADP+ → 2 H+ + Lanosterol + 3 NADPH + 3 O2  (cytosol)
   Genes: Cre02.g092350.t1.2

31. lanosterol,NADPH:oxygen oxidoreductase (14-methyl cleaving) (LNS14DM_f)
   2 H+ + Lanosterol + 3 NADPH + 3 O2 → 4,4-Dimethyl-5alpha-cholesta-8,14,24-trien-3beta-ol + Formate + 4 H2O + 3 NADP+  (cytosol)
   Genes: Cre02.g092350.t1.2

32. 4alpha-methylzymosterol demethylase (4MZYMDM_b)
   Formate + 2 H2O + NADP+ + Zymosterol → 4alpha-Methylzymosterol + 2 H+ + NADPH + 2 O2  (cytosol)

33. 4alpha-methylzymosterol demethylase (4MZYMDM_f)
   4alpha-Methylzymosterol + 2 H+ + NADPH + 2 O2 → Formate + 2 H2O + NADP+ + Zymosterol  (cytosol)

34. cycloeucalenol synthase (CYEUOLS_b)
   Cycloeucalenol + Formate + 2 H2O + NADP+ → 2 H+ + 24-Methylenecycloartanol + NADPH + 2 O2  (cytosol)

35. cycloeucalenol synthase (CYEUOLS_f)
   2 H+ + 24-Methylenecycloartanol + NADPH + 2 O2 → Cycloeucalenol + Formate + 2 H2O + NADP+  (cytosol)

36. cycloeucalenol cycloisomerase (CYEUOLCYCI_f), EC 5.5.1.9
   Cycloeucalenol → Obtusifoliol  (cytosol)
   Genes: Cre16.g657300.t1.2

37. cycloeucalenol cycloisomerase (CYEUOLCYCI_b), EC 5.5.1.9
   Obtusifoliol → Cycloeucalenol  (cytosol)
   Genes: Cre16.g657300.t1.2

38. cycloartenol 24-C-methyltransferase (CYARTMT_b), EC 2.1.1.142, 2.1.1.41
   S-Adenosyl-L-homocysteine + H+ + 24-Methylenecycloartanol → S-Adenosyl-L-methionine + Cycloartenol  (cytosol)
   Genes: Cre12.g503650.t1.2

39. cycloartenol 24-C-methyltransferase (CYARTMT_f), EC 2.1.1.142, 2.1.1.41
   S-Adenosyl-L-methionine + Cycloartenol → S-Adenosyl-L-homocysteine + H+ + 24-Methylenecycloartanol  (cytosol)
   Genes: Cre12.g503650.t1.2

40. cycloartenol synthase (CAS_b), EC 5.4.99.8
   Cycloartenol → (S)-Squalene-2,3-epoxide  (cytosol)
   Genes: Cre01.g011100.t1.2 or Cre01.g011100.t2.1

41. cycloartenol synthase (CAS_f), EC 5.4.99.8
   (S)-Squalene-2,3-epoxide → Cycloartenol  (cytosol)
   Genes: Cre01.g011100.t1.2 or Cre01.g011100.t2.1

42. lanosterol synthase (LS_f)
   (S)-Squalene-2,3-epoxide → Lanosterol  (cytosol)

43. lanosterol synthase (LS_b)
   Lanosterol → (S)-Squalene-2,3-epoxide  (cytosol)

44. squalene monooxygenase (SMO_b), EC 1.14.13.132, 1.14.14.17, 1.14.99.7
   H2O + NADP+ + (S)-Squalene-2,3-epoxide → H+ + NADPH + O2 + Squalene  (cytosol)
   Genes: Cre17.g734644.t1.1

45. squalene monooxygenase (SMO_f), EC 1.14.13.132, 1.14.14.17, 1.14.99.7
   H+ + NADPH + O2 + Squalene → H2O + NADP+ + (S)-Squalene-2,3-epoxide  (cytosol)
   Genes: Cre17.g734644.t1.1

46. 4alpha-methylzymosterol reductase (4MZYMR_b)
   4alpha-Methylzymosterol + H+ + NADPH + O2 → 3-Keto-4-methylzymosterol + 2 H2O + NADP+  (cytosol)

47. 4alpha-methylzymosterol reductase (4MZYMR_f)
   3-Keto-4-methylzymosterol + 2 H2O + NADP+ → 4alpha-Methylzymosterol + H+ + NADPH + O2  (cytosol)

48. calcidiol 1-monooxygenase (CADMO_f), EC 1.14.13.13
   25-Hydroxyvitamin D3 + H+ + NADPH + O2 → Calcitriol + H2O + NADP+  (cytosol)
   Genes: Cre16.g659200.t1.1

49. calcidiol 1-monooxygenase (CADMO_b), EC 1.14.13.13
   Calcitriol + H2O + NADP+ → 25-Hydroxyvitamin D3 + H+ + NADPH + O2  (cytosol)
   Genes: Cre16.g659200.t1.1

50. calcidiol synthase (CADS_b)
   25-Hydroxyvitamin D3 + Oxidized ferredoxin + H2O → Reduced ferredoxin + O2 + Vitamin D3  (cytosol)
   Genes: Cre01.g006100.t1.2 or Cre12.g487900.t1.2 or Cre06.g291650.t1.2

51. calcidiol synthase (CADS_f)
   Reduced ferredoxin + O2 + Vitamin D3 → 25-Hydroxyvitamin D3 + Oxidized ferredoxin + H2O  (cytosol)
   Genes: Cre01.g006100.t1.2 or Cre12.g487900.t1.2 or Cre06.g291650.t1.2

52. 7-dehydrodesmosterol desaturase (DDSMSTOLD_f)
   5alpha-Cholesta-7,24-dien-3beta-ol + FAD → 7-Dehydrodesmosterol + FADH2  (cytosol)

53. desmosterol desaturase (DSMSTOLD_f)
   7-Dehydrodesmosterol + FADH2 → Desmosterol + FAD  (cytosol)

54. desmosterol desaturase (DSMSTOLD_b)
   Desmosterol + FAD → 7-Dehydrodesmosterol + FADH2  (cytosol)

55. 7-dehydrodesmosterol desaturase (DDSMSTOLD_b)
   7-Dehydrodesmosterol + FADH2 → 5alpha-Cholesta-7,24-dien-3beta-ol + FAD  (cytosol)

56. 4alpha-methyl-5alpha-ergosta-8,14,24(28)-trien-3beta-ol reductase (MERGTROLR_f), EC 1.3.1.70
   H+ + 4alpha-Methyl-5alpha-ergosta-8,14,24(28)-trien-3beta-ol + NADPH → 4alpha-Methylfecosterol + NADP+  (cytosol)
   Genes: Cre02.g076800.t1.2

57. 4alpha-methyl-5alpha-ergosta-8,14,24(28)-trien-3beta-ol reductase (MERGTROLR_b), EC 1.3.1.70
   4alpha-Methylfecosterol + NADP+ → H+ + 4alpha-Methyl-5alpha-ergosta-8,14,24(28)-trien-3beta-ol + NADPH  (cytosol)
   Genes: Cre02.g076800.t1.2

Genes: Cre02.g103500.t1.2, Cre02.g076800.t1.2, Cre16.g659200.t1.1, Cre01.g006100.t1.2, Cre12.g487900.t1.2, Cre06.g291650.t1.2, Cre01.g011100.t1.2, Cre01.g011100.t2.1, Cre16.g679669.t1.1, Cre12.g503650.t1.2, Cre16.g657300.t1.2, Cre12.g546050.t1.2, Cre01.g050950.t1.2, Cre12.g490350.t1.1, Cre02.g092350.t1.2, Cre12.g503550.t1.2, Cre14.g625450.t1.2, Cre14.g625450.t2.1, Cre17.g734644.t1.1, Cre02.g145050.t1.2, Cre07.g356350.t1.1, Cre03.g207700.t1.1, Cre12.g484200.t1.2, Cre12.g511700.t1.2, Cre08.g381800.t1.1, Cre11.g467544.t1.1, Cre08.g372950.t1.2, Cre06.g283750.t1.2, Cre09.g414000.t1.2